One subsystem of The Consensus Genome-Scale Metabolic Model of Yeast (hongzhonglu/digital_cell_course), a genome-scale metabolic model of Saccharomyces cerevisiae S288C: 13 reactions and 15 genes.

1. acetyl-CoA synthetase, EC 6.2.1.1
   acetate + ATP + CoA => acetyl-CoA + AMP + diphosphate  (cytoplasm)
   Genes: ACS1 or ACS2
   Evidence: PMID 8910545
   KEGG R00235; MetaNetX MNXR95413

2. acetyl-CoA synthetase nuclear, EC 6.2.1.1
   acetate + ATP + CoA => acetyl-CoA + AMP + diphosphate  (nucleus)
   Genes: ACS2
   Evidence: PMID 16857587
   KEGG R00235; MetaNetX MNXR95413

3. homocitrate synthase, EC 2.3.3.14
   2-oxoglutarate + acetyl-CoA + H2O => CoA + H+ + homocitrate  (nucleus)
   Genes: LYS21 or LYS20
   KEGG R00271; MetaNetX MNXR141692
   Note: MetaNetX ID curated (PR #220)

4. aldehyde dehydrogenase (acetylaldehyde, NADP), EC 1.2.1.5
   acetaldehyde + H2O + NADP(+) => acetate + 2 H+ + NADPH  (mitochondrion)
   Genes: ALD5 or ALD4
   Evidence: PMID 15256563
   KEGG R00711; MetaNetX MNXR95750

5. succinyl-CoA:acetate CoA transferase, EC 3.1.2.1
   acetate + succinyl-CoA <=> acetyl-CoA + succinate  (mitochondrion)
   Genes: ACH1
   Evidence: PMID 19298859
   KEGG R10343; MetaNetX MNXR104636

6. acetyl-CoA hydrolase, EC 3.1.2.1
   acetyl-CoA + H2O => acetate + CoA + H+  (mitochondrion)
   Genes: ACH1
   KEGG R00227; MetaNetX MNXR95363

7. homocitrate synthase, EC 2.3.3.14
   2-oxoglutarate + acetyl-CoA + H2O => CoA + H+ + homocitrate  (mitochondrion)
   Genes: LYS21 or LYS20
   KEGG R00271; MetaNetX MNXR141692
   Note: MetaNetX ID curated (PR #220)

8. L-lactaldehyde:NADP+ 1-oxidoreductase, EC 1.1.1.-, 1.1.1.21, 1.1.1.265, 1.1.1.283
   H+ + methylglyoxal + NADPH => (S)-lactaldehyde + NADP(+)  (cytoplasm)
   Genes: GRE3 or GRE2
   Evidence: PMID 12722185
   KEGG R02260; MetaNetX MNXR101010

9. lactaldehyde dehydrogenase
   (S)-lactaldehyde + H2O + NAD => (S)-lactate + 2 H+ + NADH  (cytoplasm)
   Genes: GRE2
   Evidence: PMID 3908097
   KEGG R01446; MetaNetX MNXR101018

10. lactoylglutathione lyase, EC 4.4.1.5
   glutathione + methylglyoxal => (R)-S-lactoylglutathione  (cytoplasm)
   Genes: GLO1
   KEGG R02530; MetaNetX MNXR100355

11. malic enzyme (NAD), EC 1.1.1.38
   (S)-malate + NAD => CO2 + NADH + pyruvate  (mitochondrion)
   Genes: MAE1
   Evidence: PMID 9603875, 15491864, 22851014
   KEGG R00214; MetaNetX MNXR101446

12. (R)-2-hydroxyglutarate:pyruvate oxidoreductase, EC 1.1.99.40
   pyruvate + 2-hydroxyglutarate => (R)-lactate + 2-oxoglutarate  (mitochondrion)
   Genes: DLD2 or DLD3
   Rhea 51608; KEGG R11593; MetaNetX MNXR169718

13. pyruvate carboxylase, EC 6.4.1.1
   ATP + bicarbonate + pyruvate => ADP + H+ + oxaloacetate + phosphate  (cytoplasm)
   Genes: PYC2 or PYC1
   KEGG R00344; MetaNetX MNXR102391

Subsystem: Pyruvate metabolism